ecModel (Yeast-Species-GEMs, ec_yHMPu5000034710_Kluyveromyces_dobzhanskii_GEM): Vitamin B6 metabolism
Organism: an organism that the file does not name
9 reactions and 4 genes.

1. 4-hydroxy-L-threonine synthase (r_0069), EC 4.2.3.1
   4-(phosphonooxy)-L-threonine + H2O -> 4-hydroxy-L-threonine + phosphate  (cytoplasm)
   Genes: A0A0A8L2L0_9SACH

2. phosphoserine transaminase (r_0918), EC 2.6.1.52
   3-phospho-hydroxypyruvate + L-glutamate -> 2-oxoglutarate + 3-phospho-serine  (cytoplasm)
   Genes: A0A0A8L3U8_9SACH

3. pyridoxamine 5'-phosphate oxidase (r_0954), EC 1.4.3.5
   H2O + oxygen + pyridoxamine 5'-phosphate -> ammonium + hydrogen peroxide + pyridoxal 5'-phosphate  (cytoplasm)
   Genes: A0A0A8L2H9_9SACH

4. pyridoxine 5'-phosphate oxidase (reversible) (r_0955_REV), EC 1.4.3.5
   hydrogen peroxide + pyridoxal 5'-phosphate -> oxygen + pyridoxine 5'-phosphate  (cytoplasm)
   Genes: A0A0A8L2H9_9SACH

5. pyridoxine 5'-phosphate oxidase (r_0955), EC 1.4.3.5
   oxygen + pyridoxine 5'-phosphate -> hydrogen peroxide + pyridoxal 5'-phosphate  (cytoplasm)
   Genes: A0A0A8L2H9_9SACH

6. pyridoxine oxidase (r_0956), EC 1.4.3.5
   oxygen + pyridoxine -> hydrogen peroxide + pyridoxal  (cytoplasm)
   Genes: A0A0A8L2H9_9SACH

7. pyridoxal oxidase (r_0953), EC 1.4.3.5
   ammonium + 2 H2O + 0.5 oxygen + pyridoxal -> 2 hydrogen peroxide + pyridoxamine  (cytoplasm)
   Genes: A0A0A8L2H9_9SACH

8. threonine synthase (r_1041), EC 4.2.3.1
   H2O + O-phospho-L-homoserine -> L-threonine + phosphate  (cytoplasm)
   Genes: A0A0A8L2L0_9SACH

9. pyridoxine kinase (r_2029), EC 2.7.1.35
   ATP + pyridoxine -> ADP + H+ + pyridoxine 5'-phosphate  (cytoplasm)
   Genes: A0A0A8LA39_9SACH

Genes: A0A0A8L2L0_9SACH, A0A0A8L3U8_9SACH, A0A0A8L2H9_9SACH, A0A0A8LA39_9SACH